# Cardiolipin Biosynthesis CL(15:0/18:0/24:0/a-25:0) (SMP0662352)

Organism: Rattus norvegicus
Category: Metabolite Pathway / Metabolic
Propagated by homology from SMP0221836

## Description
Cardiolipin (CL) is an important component of the inner mitochondrial membrane where it constitutes about 20% of the total lipid composition. It is essential for the optimal function of numerous enzymes that are involved in mitochondrial energy metabolism (Wikipedia). Cardiolipin biosynthesis occurs mainly in the mitochondria, but there also exists an alternative synthesis route for CDP-diacylglycerol that takes place in the endoplasmic reticulum. This second route may supplement this pathway. All membrane-localized enzymes are coloured dark green in the image. First, dihydroxyacetone phosphate (or glycerone phosphate) from glycolysis is used by the cytosolic enzyme glycerol-3-phosphate dehydrogenase [NAD(+)] to synthesize sn-glycerol 3-phosphate. Second, the mitochondrial outer membrane enzyme glycerol-3-phosphate acyltransferase esterifies an acyl-group to the sn-1 position of sn-glycerol 3-phosphate to form 1-acyl-sn-glycerol 3-phosphate (lysophosphatidic acid or LPA). Third, the enzyme 1-acyl-sn-glycerol-3-phosphate acyltransferase converts LPA into phosphatidic acid (PA or 1,2-diacyl-sn-glycerol 3-phosphate) by esterifying an acyl-group to the sn-2 position of the glycerol backbone. PA is then transferred to the inner mitochondrial membrane to continue cardiolipin synthesis. Fourth, magnesium-dependent phosphatidate cytidylyltransferase catalyzes the conversion of PA into CDP-diacylglycerol. Fifth, CDP-diacylglycerol--glycerol-3-phosphate 3-phosphatidyltransferase synthesizes phosphatidylglycerophosphate (PGP). Sixth, phosphatidylglycerophosphatase and protein-tyrosine phosphatase dephosphorylates PGP to form phosphatidylglycerol (PG). Last, cardiolipin synthase catalyzes the synthesis of cardiolipin by transferring a phosphatidyl group from a second CDP-diacylglycerol to PG. It requires a divalent metal cation cofactor.

## References
PMID 15057822, PMID 22673903, PMID 15489334, PMID 15632090